Nucleotide salvage pathway in Enterococcus faecium E1039
Subsystem of AGORA2 Enterococcus faecium E1039, a genome-scale metabolic model of Enterococcus faecium E1039, version 2.01. It holds 4 reactions and 7 genes.

1. Adenine Phosphoribosyltransferase (ADPT), EC 2.4.2.7, 2.4.2.8
   Adenine + 5-Phospho-alpha-D-ribose 1-diphosphate → AMP + Diphosphate  (cytosol)
   Genes: EFME1039_RS07470 or E6A31_RS06125

2. Guanine Phosphoribosyltransferase (GUAPRT), EC 2.4.2.22, 2.4.2.7, 2.4.2.8
   Guanine + 5-Phospho-alpha-D-ribose 1-diphosphate → GMP + Diphosphate  (cytosol)
   Genes: EFME1039_RS08640

3. Hypoxanthine Phosphoribosyltransferase (Hypoxanthine) (HXPRT), EC 2.4.2.8
   Hypoxanthine + 5-Phospho-alpha-D-ribose 1-diphosphate → IMP + Diphosphate  (cytosol)
   Genes: EFME1039_RS08640

4. uracil phosphoribosyltransferase (UPPRT), EC 2.4.2.9
   5-Phospho-alpha-D-ribose 1-diphosphate + uracil → Diphosphate + UMP  (cytosol)
   Genes: (EFME1039_RS06995 or EFME1039_RS07665 or WP_002294855.1 or upp) and EFME1039_RS07665